Purine metabolism in an organism or community that the file does not name
Subsystem of SRR9220396.asm1 (Gibbons-Lab/2021_microbiome_course_data), a genome-scale metabolic model of an organism or community that the file does not name. It holds 15 reactions and 10 genes.
The model file names no subsystems; reactions are grouped by the subsystem or pathway that their identifiers have in BiGG, VMH, KEGG or MetaCyc, so a group may be only a fragment of its pathway.

1. DGTP:pyruvate 2-O-phosphotransferase, cytosol (AGPOP), EC 2.7.1.40
   DGDP + H+ + Phosphoenolpyruvate => DGTP + Pyruvate  (cytosol)
   Genes: k141_58_1

2. ANTDR
   ATP + Reduced FMN => DATP + FMN C17H19N4O9P + H2O  (cytosol)
   Genes: k141_140_2

3. AP3S
   ADP + ATP + 4 H+ => P1,P3-Bis(5-adenosyl) triphosphate + Diphosphate  (cytosol)
   Genes: k141_198_1

4. TPHAP
   H2O + P1,P3-Bis(5-adenosyl) triphosphate => ADP + AMP + 5 H+  (cytosol)

5. ATAH_1
   Allantoate + H2O <=> (-)-Ureidoglycolate + Urea  (cytosol)
   Genes: k141_36_26

6. Deoxyadenosine kinase (DADNK), EC 2.7.1.145, 2.7.1.74, 2.7.1.76
   ATP + Deoxyadenosine => ADP + DAMP + H+  (cytosol)
   Genes: k141_111_23

7. Deoxyguanosine kinase (DGNSK), EC 2.7.1.113, 2.7.1.145, 2.7.1.74
   ATP + Deoxyguanosine => ADP + DGMP + H+  (cytosol)
   Genes: k141_111_23 or k141_41_28

8. GDPDPKE
   ATP + GTP + 6 H+ => AMP + PppGpp  (cytosol)
   Genes: k141_169_38 or k141_28_28

9. GDTPR
   H2O + PppGpp => 8 H+ + Phosphate + Guanosine 3',5'-bis(diphosphate)  (cytosol)
   Genes: k141_169_38

10. PPGPPDPE
   H2O + PppGpp => GTP + 7 H+ + Diphosphate  (cytosol)
   Genes: k141_28_28

11. Ribosylpyrimidine nucleosidase (GNNUC), EC 3.2.2.1, 3.2.2.8
   Guanosine + H2O => Guanine + D-Ribose  (cytosol)
   Genes: k141_203_15

12. Nucleoside diphosphate kinase  ATPIDP (NDPK9), EC 2.7.4.6
   ATP + IDP <=> ADP + ITP  (cytosol)
   Genes: k141_20_37

13. R1PI
   2-Deoxy-D-ribose 1-phosphate + 2 H+ <=> 2-deoxy-alpha-D-ribose 1-phosphate  (cytosol)

14. RNTR2_2
   Reduced FMN + GTP => DGTP + FMN C17H19N4O9P + H2O  (cytosol)
   Genes: k141_140_2

15. DATP:pyruvate O2-phosphotransferase Purine metabolism EC:2.7.1.40 (r0280)
   DADP + H+ + Phosphoenolpyruvate => DATP + Pyruvate  (cytosol)
   Genes: k141_58_1

Genes: k141_58_1, k141_140_2, k141_198_1, k141_36_26, k141_111_23, k141_41_28, k141_169_38, k141_28_28, k141_203_15, k141_20_37